Cardiolipin Biosynthesis CL(14:0/19:0/19:0/19:0) (SMP0275876)

Organism: Mus musculus
Category: Metabolite Pathway / Metabolic

Description
Cardiolipin (CL) is an important component of the inner mitochondrial membrane where it constitutes about 20% of the total lipid composition. It is essential for the optimal function of numerous enzymes that are involved in mitochondrial energy metabolism (Wikipedia). Cardiolipin biosynthesis occurs mainly in the mitochondria, but there also exists an alternative synthesis route for CDP-diacylglycerol that takes place in the endoplasmic reticulum. This second route may supplement this pathway. All membrane-localized enzymes are coloured dark green in the image. First, dihydroxyacetone phosphate (or glycerone phosphate) from glycolysis is used by the cytosolic enzyme glycerol-3-phosphate dehydrogenase [NAD(+)] to synthesize sn-glycerol 3-phosphate. Second, the mitochondrial outer membrane enzyme glycerol-3-phosphate acyltransferase esterifies an acyl-group to the sn-1 position of sn-glycerol 3-phosphate to form 1-acyl-sn-glycerol 3-phosphate (lysophosphatidic acid or LPA). Third, the enzyme 1-acyl-sn-glycerol-3-phosphate acyltransferase converts LPA into phosphatidic acid (PA or 1,2-diacyl-sn-glycerol 3-phosphate) by esterifying an acyl-group to the sn-2 position of the glycerol backbone. PA is then transferred to the inner mitochondrial membrane to continue cardiolipin synthesis. Fourth, magnesium-dependent phosphatidate cytidylyltransferase catalyzes the conversion of PA into CDP-diacylglycerol. Fifth, CDP-diacylglycerol--glycerol-3-phosphate 3-phosphatidyltransferase synthesizes phosphatidylglycerophosphate (PGP). Sixth, phosphatidylglycerophosphatase and protein-tyrosine phosphatase dephosphorylates PGP to form phosphatidylglycerol (PG). Last, cardiolipin synthase catalyzes the synthesis of cardiolipin by transferring a phosphatidyl group from a second CDP-diacylglycerol to PG. It requires a divalent metal cation cofactor.

Reactions among these elements
1. Dihydroxyacetone phosphate + NADH => Glycerol 3-phosphate + NAD; catalysed by Glycerol-3-phosphate dehydrogenase [NAD(+)], cytoplasmic (Gpd1)
2. Tetradecanoyl-CoA  + Glycerol 3-phosphate => Coenzyme A + LysoPA(14:0/0:0); catalysed by Glycerol-3-phosphate acyltransferase (Gpam), glycerol-3-phosphate acyltransferase

Proteins
Glycerol-3-phosphate dehydrogenase [NAD(+)], cytoplasmic (Gpd1, P13707); Glycerol-3-phosphate dehydrogenase [NAD(+)], cytoplasmic (Gpd1, Q5DTS5); 1-Acyl-sn-glycerol-3-phosphate acyltransferase epsilon (Agpat5, Q9D1E8); 1-acyl-sn-glycerol-3-phosphate acyltransferase epsilon (Agpat5, Q8CGN6); Phosphatidate cytidylyltransferase 2 (Cds2, Q99L43); Phosphatidate cytidylyltransferase 2 (Cds2, Q6NSU1); CDP-diacylglycerol--glycerol-3-phosphate 3-phosphatidyltransferase, mitochondrial (Pgs1, Q8BHF7); CDP-diacylglycerol--glycerol-3-phosphate 3-phosphatidyltransferase, mitochondrial (Pgs1, Q8R4R7); Phosphatidylglycerophosphatase and protein-tyrosine phosphatase 1 (Ptpmt1, Q66GT5); Phosphatidylglycerophosphatase and protein-tyrosine phosphatase 1 (Ptpmt1, Q9D622); Glycerol-3-phosphate acyltransferase; Cardiolipin synthase

Genes in the diagram
Gpam, Crls1

Metabolites
CDP-DG(19:0/19:0); Coenzyme A; Cytidine monophosphate; Cytidine triphosphate; Dihydroxyacetone phosphate; Glycerol 3-phosphate; Hydrogen Ion; LysoPA(14:0/0:0); NAD; NADH; Nonadecanoyl-CoA; PG(16:0/16:0); PGP(14:0/19:0); Phosphate; Pyrophosphate; Tetradecanoyl-CoA ; Water

References
PMID 3027100, PMID 3755721, PMID 3015943, PMID 1721057, PMID 16682971, PMID 16141072